Path2Models BMID000000142760: Propanoate metabolism
Organism: Mycobacterium massiliense str. GO 06
21 reactions and 40 genes.
The model assigns no subsystems; reactions are grouped by the KEGG pathway of their KEGG reaction, so a group may be only a fragment of its pathway. Arrows are two-way because the pipeline did not curate directions.

1. Acetyl-CoA:acetyl-CoA C-acetyltransferase (MNXR341_i), EC 2.3.1.16, 2.3.1.9
   CoA + acetoacetyl-CoA(4-) ⇌ 2 acetyl-CoA(4-)  (intracellular)
   Genes: MYCMA_0309 or MYCMA_0318 or MYCMA_0436 or MYCMA_0634 or MYCMA_0790 or MYCMA_2468

2. 3-Oxopropanoate:NAD+ oxidoreductase (decarboxylating, CoA-acetylating) (MNXR3607_i), EC 1.2.1.-, 1.2.1.18, 1.2.1.27
   CoA + 3-oxopropanoate + NAD(+) ⇌ NADH(2-) + CO(2) + acetyl-CoA(4-)  (intracellular)
   Genes: MYCMA_0632 or MYCMA_2409

3. 3-Oxopropanoate:NADP+ oxidoreductase (decarboxylating, CoA-acetylating) (MNXR5704_i), EC 1.2.1.-, 1.2.1.18
   CO(2) + acetyl-CoA(4-) + NADPH ⇌ CoA + 3-oxopropanoate + NADP(+)  (intracellular)
   Genes: MYCMA_0632 or MYCMA_2409

4. beta-alanine:2-oxoglutarate aminotransferase (MNXR32735_i), EC 2.6.1.19, 2.6.1.55
   3-oxopropanoate + L-glutamate ⇌ beta-alanine zwitterion + 2-oxoglutarate  (intracellular)
   Genes: MYCMA_0928 or MYCMA_2408 or MYCMA_2340 or MYCMA_2454

5. L-Alanine:3-oxopropanoate aminotransferase (MNXR738_i), EC 2.6.1.18
   3-oxopropanoate + L-alanine zwitterion ⇌ beta-alanine zwitterion + pyruvate  (intracellular)
   Genes: MYCMA_0928 or MYCMA_2340 or MYCMA_2408 or MYCMA_2454

6. (2S,3R)-3-hydroxybutane-1,2,3-tricarboxylate pyruvate-lyase (succinate-forming) (MNXR3442_i), EC 4.1.3.30
   pyruvate + succinate(2-) ⇌ (2S,3R)-3-hydroxybutane-1,2,3-tricarboxylate  (intracellular)
   Genes: MYCMA_2551

7. 3-oxopropanoate:NADP+ oxidoreductase (CoA-malonylating) (MNXR8994_i), EC 1.2.1.-, 1.2.1.18, 1.2.1.75
   H(+) + malonyl-CoA(5-) + NADPH ⇌ CoA + 3-oxopropanoate + NADP(+)  (intracellular)
   Genes: MYCMA_0632 or MYCMA_2409

8. Acetyl-CoA:carbon-dioxide ligase (ADP-forming) (MNXR358_i), EC 6.4.1.2
   H(+) + malonyl-CoA(5-) + ADP + phosphate ⇌ acetyl-CoA(4-) + ATP + bicarbonate  (intracellular)
   Genes: MYCMA_2001 or MYCMA_2511

9. Propanoyl-CoA:carbon-dioxide ligase (ADP-forming) (MNXR4384_i), EC 6.4.1.3
   H(+) + (S)-methylmalonyl-CoA(5-) + ADP + phosphate ⇌ ATP + bicarbonate + propionyl-CoA(4-)  (intracellular)
   Genes: MYCMA_0571 or MYCMA_1993

10. (S)-Methylmalonate semialdehyde:NAD+ oxidoreductase (CoA-propanoylating) (MNXR3609_i), EC 1.2.1.27
   CoA + NAD(+) + (S)-methylmalonate semialdehyde ⇌ NADH(2-) + CO(2) + propionyl-CoA(4-)  (intracellular)
   Genes: MYCMA_0632 or MYCMA_2409

11. 3-Oxopropanoate:NAD+ oxidoreductase (decarboxylating, CoA-acetylating) (MNXR15324_i), EC 1.2.1.18
   H(+) + NADH(2-) + (R)-methylmalonyl-CoA(5-) ⇌ CoA + NAD(+) + (S)-methylmalonate semialdehyde  (intracellular)
   Genes: MYCMA_0632 or MYCMA_2409

12. propanoyl-CoA:phosphate propanoyltransferase (MNXR4501_i), EC 2.3.1.8, 2.3.1.n10
   CoA + propanoyl phosphate ⇌ propionyl-CoA(4-) + phosphate  (intracellular)
   Genes: MYCMA_2353

13. Propionyladenylate:CoA propionyltransferase (MNXR5630_i), EC 6.2.1.1, 6.2.1.17
   H(+) + AMP + propionyl-CoA(4-) ⇌ CoA + propanoyl-AMP(1-)  (intracellular)
   Genes: MYCMA_0219

14. ATP:propanoate adenylyltransferase (MNXR5887_i), EC 2.8.3.1, 6.2.1.1, 6.2.1.17
   H(+) + ATP + propionate ⇌ diphosphate(3-) + propanoyl-AMP(1-)  (intracellular)
   Genes: MYCMA_0219

15. 3-Hydroxypropionyl-CoA hydro-lyase (MNXR4458_i), EC 4.2.1.116, 4.2.1.17
   H2O + acryloyl-CoA(4-) ⇌ 3-hydroxypropanoyl-CoA(4-)  (intracellular)
   Genes: MYCMA_0313 or MYCMA_0437 or MYCMA_0508 or MYCMA_0569 or MYCMA_0628 or MYCMA_0630 or MYCMA_1496 or MYCMA_1711 or MYCMA_1847 or MYCMA_1864 or MYCMA_2134 or MYCMA_2135 or MYCMA_2318 or MYCMA_2535

16. 2-Hydroxybutane-1,2,3-tricarboxylate hydro-lyase (MNXR3440_i), EC 4.2.1.79
   (2R,3S)-2-methylcitrate ⇌ (Z)-but-2-ene-1,2,3-tricarboxylate + H2O  (intracellular)
   Genes: MYCMA_2550

17. ATP:propanoate phosphotransferase (MNXR4375_i), EC 2.7.2.1, 2.7.2.15
   ATP + propionate ⇌ propanoyl phosphate + ADP  (intracellular)
   Genes: MYCMA_2352

18. Succinate:CoA ligase (ADP-forming) (MNXR4958_i), EC 6.2.1.4, 6.2.1.5
   ADP + phosphate + succinyl-CoA(5-) ⇌ CoA + succinate(2-) + ATP  (intracellular)
   Genes: MYCMA_0560 or MYCMA_0561

19. Succinate:CoA ligase (GDP-forming) (MNXR55927_i), EC 6.2.1.4
   H(+) + CoA + succinate(2-) + GTP ⇌ GDP(2-) + phosphate + succinyl-CoA(5-)  (intracellular)
   Genes: MYCMA_0560 or MYCMA_0561

20. (R)-Methylmalonyl-CoA CoA-carbonylmutase (MNXR3604_i), EC 5.4.99.2
   succinyl-CoA(5-) ⇌ (R)-methylmalonyl-CoA(5-)  (intracellular)
   Genes: MYCMA_1479 or MYCMA_1480

21. Methylmalonyl-CoA epimerase (MNXR3601_i), EC 5.1.99.1
   (R)-methylmalonyl-CoA(5-) ⇌ (S)-methylmalonyl-CoA(5-)  (intracellular)
   Genes: MYCMA_0789